lane122s000521_bin.1.s (franciscozorrilla/soil_auxo): Phosphate and sulfur
Organism: an organism or community that the file does not name
8 reactions and 2 genes.
The model file names no subsystems; reactions are grouped by the subsystem or pathway that their identifiers have in BiGG, VMH, KEGG or MetaCyc, so a group may be only a fragment of its pathway.

reaction | equation | compartment | EC | gene rule | PMID
FDMO1: FMN dependent monooxygenase  ethanesulfonate | Ethanesulfonate + Flavin mononucleotide reduced C17H21N4O9P + O2 → Acetaldehyde + FMN C17H19N4O9P + H2O + H+ + Sulfite | cytosol | - | NODE_2_length_626052_cov_98_809841_426 | -
SULR_1: Sulfite reductase  NADPH2 | 3 H2O + Hydrogen sulfide + 3 Nicotinamide adenine dinucleotide phosphate ⇌ 5 H+ + 3 Nicotinamide adenine dinucleotide phosphate - reduced + Sulfite | cytosol | 1.8.1.2 | NODE_6_length_283927_cov_100_178531_272 | -
FDMO2_1: FMN dependent monooxygenase  butanesulfonate | Butanesulfonate + Flavin mononucleotide reduced C17H21N4O9P + O2 → Butanal + FMN C17H19N4O9P + H2O + H+ + Sulfite | cytosol | - | NODE_2_length_626052_cov_98_809841_426 | -
FDMO3_1: FMN dependent monooxygenase  hexanesulfonate | Flavin mononucleotide reduced C17H21N4O9P + Hexanesulfonate + O2 → FMN C17H19N4O9P + H2O + H+ + Hexanal + Sulfite | cytosol | - | NODE_2_length_626052_cov_98_809841_426 | -
FDMO4_1: FMN dependent monooxygenase  taurine | Flavin mononucleotide reduced C17H21N4O9P + O2 + Taurine → Aminoacetaldehyde C2H5NO + FMN C17H19N4O9P + H2O + H+ + Sulfite | cytosol | - | NODE_2_length_626052_cov_98_809841_426 | -
FDMO5_1: FMN dependent monooxygenase  sulfoacetate | Flavin mononucleotide reduced C17H21N4O9P + O2 + Sulfoacetate → FMN C17H19N4O9P + Glyoxylate + H2O + H+ + Sulfite | cytosol | - | NODE_2_length_626052_cov_98_809841_426 | -
FDMO6_1: FMN dependent monooxygenase  isethionate | Flavin mononucleotide reduced C17H21N4O9P + Isethionate + O2 → FMN C17H19N4O9P + Glycolaldehyde + H2O + H+ + Sulfite | cytosol | - | NODE_2_length_626052_cov_98_809841_426 | -
FDMO_1: FmnRD dependent monooxygenase  methanesulfonate | Flavin mononucleotide reduced C17H21N4O9P + Methanesulfonate + O2 → Formaldehyde + FMN C17H19N4O9P + H2O + H+ + Sulfite | cytosol | - | NODE_2_length_626052_cov_98_809841_426 | -

Genes: NODE_2_length_626052_cov_98_809841_426, NODE_6_length_283927_cov_100_178531_272